One subsystem of 40518.0 (lanl/friendlyNets), a genome-scale metabolic model of Ruminococcus bromii: 3 reactions and 3 genes.
The model file names no subsystems; reactions are grouped by the subsystem or pathway that their identifiers have in BiGG, VMH, KEGG or MetaCyc, so a group may be only a fragment of its pathway.

reaction | equation | compartment | EC | gene rule | PMID
UDP-N-acetylmuramate:L-alanine ligase (ADP-forming) | UDP-MurNAc + ATP + L-Alanine => UDP-N-acetylmuramoyl-L-alanine + ADP + Phosphate + H+ | cytosol | 6.3.2.8 | WP_117886250.1 | -
UDP-N-acetylmuramoyl-L-alanine:D-glutamate ligase(ADP-forming) | D-Glutamate + ATP + UDP-N-acetylmuramoyl-L-alanine => ADP + Phosphate + H+ + UDP-N-acetylmuramoyl-L-alanyl-D-glutamate | cytosol | 6.3.2.9 | WP_117886001.1 | -
glutamate racemase | L-Glutamate <=> D-Glutamate | cytosol | 5.1.1.3 | WP_046431900.1 | -

Genes: WP_117886250.1, WP_117886001.1, WP_046431900.1

Subsystem: D-Glutamine and D-glutamate metabolism